Cardiolipin Biosynthesis CL(12:0/14:1(9Z)/18:1(9Z)/26:0) (SMP0005944, PW006742)

Organism: Saccharomyces cerevisiae
Category: Metabolite Pathway / Metabolic

Description:
The biosynthesis of cardiolipin (CL) begins in the endoplasmic reticulum. Glycerone phosphate interacts with an NADPH resulting in the release of NADP and glycerol 3-phosphate. Glycerol 3-phosphate reacts with glycerol-3-phosphate O-acyltransferase resulting in the release of 1-acyl-sn-glycerol 3-phosphate (lysophosphatidic acid or LysoPA). The resulting compound reacts with an acyl-CoA via lysophosphatidate acyltransferase, resulting in the release of a phosphatidic acid (PA or 1,2-diacyl-sn-glycerol 3-phosphate). Phosphatidic acid is transported to the mitochondrial outer membrane. Once in, it gets transported into the mitochondrial inner membrane. The phosphatidic acid reacts with cytidine triphosphate through a phosphatidate cytidyltransferase resulting in the release of a CDP-diacylglycerol (CDP-DG). The resulting compound reacts with a glycerol 3-phosphate through a CDP-diacylglycerol-glycerol-3-phosphate 3-phosphatidyltransferase resulting in the release of cytidine monophosphate and phosphatidylglycerophosphate (PGP). PGP reacts with phosphatidylglycerophosphatase GEP4 resulting in the release of phosphatidylglycerol (PG). PG reacts with a CDP-DG through a cardiolipin synthase resulting in the release of CL and cytidine monophosphate. Cardiolipin remodelling begins with the removal of an acyl chain to form 1-monolysocardiolipin (1-MLCL) via the lipase Cld1p. This is followed by the enzyme Taz1p transferring an acyl chain from a phospholipid (e.g. phosphatidylcholine) to reform cardiolipin.

Proteins:
Glycerol-3-phosphate O-acyltransferase 2 (GPT2, P36148); Glycerol-3-phosphate O-acyltransferase 1 (SCT1, P32784); acyl-CoA:lyso-phospholipid acyltransferase (ALE1, Q08548); Probable 1-acyl-sn-glycerol-3-phosphate acyltransferase (SLC1, P33333); Lipase 4 (TGL4, P36165); Lysophosphatidic acid:oleoyl-CoA acyltransferase 1 (LOA1, Q06508); Lipase 5 (TGL5, Q12043); CDP-diacylglycerol--glycerol-3-phosphate 3-phosphatidyltransferase (PGS1, P25578); Phosphatidate cytidylyltransferase, mitochondrial (TAM41, P53230); Phosphatidylglycerophosphatase GEP4, mitochondrial (GEP4, P38812); Protein UPS1, mitochondrial (UPS1, Q05776); Mitochondrial distribution and morphology protein 34 (MDM34, P53083); Phosphatidate cytidylyltransferase (CDS1, P38221); Mitochondrial distribution and morphology protein 35 (MDM35, O60200); Maintenance of mitochondrial morphology protein 1 (MMM1, P41800); Mitochondrial distribution and morphology protein 10 (MDM10, P18409); Mitochondrial distribution and morphology protein 12 (MDM12, Q92328); Cardiolipin synthase (CMP-forming) (CRD1, Q07560); lipase Cldp1 (CENPK1137D_3078, N1P9W4); transacylase Taz1p (CENPK1137D_1833, N1NWI7)

Metabolites:
(2E)-Hexadecenoyl-CoA; 1-MLCL(0:0/12:0/14:1(9Z)/18:1(9Z)); 1-palmitoylglycerol 3-phosphate; 2-MLCL(12:0/14:1(9Z)/18:1(9Z)/0:0); CDP-DG(12:0/14:1(9Z)); CDP-DG(18:1(9Z)/26:0); CL(12:0/14:1(9Z)/18:1(9Z)/26:0); Coenzyme A; Cytidine monophosphate; Cytidine triphosphate; Glycerol 3-phosphate; Glycerone phosphate; Hydrogen Ion; NADP; NADPH; PA(12:0/14:1(9Z)); PG(16:0/16:0); PGP(16:0/16:0); Palmityl-CoA; Phosphate; Pyrophosphate; Water

Reactions:
1. Hydrogen Ion + Glycerone phosphate + NADPH => NADP + Glycerol 3-phosphate
2. (2E)-Hexadecenoyl-CoA + Glycerol 3-phosphate => Coenzyme A + 1-palmitoylglycerol 3-phosphate; catalyst: Glycerol-3-phosphate O-acyltransferase (GPT2, SCT1)
3. Palmityl-CoA + 1-palmitoylglycerol 3-phosphate => Coenzyme A + PA(12:0/14:1(9Z)); catalyst: oleoyl-CoA: lysophosphatidate acyltransferase (LOA1, ALE1, TGL4, SLC1, TGL5)
4. Transport: PA(12:0/14:1(9Z)) [Mitochondrial Outer Membrane] => PA(12:0/14:1(9Z)) [Inner Membrane]; transporter: Ups1/Mdm35p heterodimer (UPS1, MDM35)
5. Transport: PA(12:0/14:1(9Z)) [Endoplasmic Reticulum] => PA(12:0/14:1(9Z)) [Mitochondrial Outer Membrane]; transporter: ERMES COMPLEX (MMM1, MDM12, MDM10, MDM34)
6. PA(12:0/14:1(9Z)) + Cytidine triphosphate + Hydrogen Ion => CDP-DG(12:0/14:1(9Z)) + Pyrophosphate; catalyst: Phosphatidate cytidylyltransferase (CDS1, TAM41); EC 2.7.7.41
7. CDP-DG(12:0/14:1(9Z)) + Glycerol 3-phosphate => Cytidine monophosphate + PGP(16:0/16:0) + Hydrogen Ion; catalyst: CDP-diacylglycerol--glycerol-3-phosphate 3-phosphatidyltransferase (PGS1); EC 2.7.8.5
8. Water + PGP(16:0/16:0) => PG(16:0/16:0) + Phosphate; catalyst: Phosphatidylglycerophosphatase GEP4, mitochondrial (GEP4); EC 3.1.3.27
9. PG(16:0/16:0) + CDP-DG(18:1(9Z)/26:0) => Cytidine monophosphate + CL(12:0/14:1(9Z)/18:1(9Z)/26:0) + Hydrogen Ion; catalyst: Cardiolipin synthase (CMP-forming) (CRD1); EC 2.7.8.41
10. CL(12:0/14:1(9Z)/18:1(9Z)/26:0) => CL(12:0/14:1(9Z)/18:1(9Z)/26:0) (the change is not specified)
11. CL(12:0/14:1(9Z)/18:1(9Z)/26:0) => 1-MLCL(0:0/12:0/14:1(9Z)/18:1(9Z)); catalyst: lipase Cldp1 (CENPK1137D_3078)
12. 1-MLCL(0:0/12:0/14:1(9Z)/18:1(9Z)) => 2-MLCL(12:0/14:1(9Z)/18:1(9Z)/0:0)
13. 2-MLCL(12:0/14:1(9Z)/18:1(9Z)/0:0) => 2-MLCL(12:0/14:1(9Z)/18:1(9Z)/0:0) (the change is not specified)
14. 2-MLCL(12:0/14:1(9Z)/18:1(9Z)/0:0) => CL(12:0/14:1(9Z)/18:1(9Z)/26:0); catalyst: transacylase Taz1p (CENPK1137D_1833)

References:
PMID 8196651, PMID 7961476, PMID 15210723, PMID 7476212, PMID 8789261, PMID 9169874, PMID 11544256, PMID 8196765, PMID 24374639, PMID 7608137, PMID 1332308, PMID 8972579, PMID 8203164